Polyprenyl Metabolism in an organism or community that the file does not name
Subsystem of SRR9205770.asm1 (Gibbons-Lab/2021_microbiome_course_data), a genome-scale metabolic model of an organism or community that the file does not name. It holds 8 reactions and 4 genes.
The model file names no subsystems; reactions are grouped by the subsystem or pathway that their identifiers have in BiGG, VMH, KEGG or MetaCyc, so a group may be only a fragment of its pathway.

- 2-C-methyl-D-erythritol 2,4-cyclodiphosphate + 2 Reduced ferredoxin → 2 Oxidized ferredoxin + H2O + Hmbpp c in the cytosol. HMEDS, encoded by k141_98_1.
- 2 H+ + Hmbpp c + NADH → H2O + Isopentenyl diphosphate + NAD+ in the cytosol. HMEDR, encoded by k141_101_27.
- Farnesyl diphosphate + 7 Isopentenyl diphosphate → (E,E,E,E,E,E,E,Z,Z) Decaprenyl diphosphate + 7 Diphosphate in the cytosol. DCPDPS, no gene assigned.
- (E,E,E,E,E,E,E,Z,Z) Decaprenyl diphosphate + Isopentenyl diphosphate + H+ → Diphosphate + Undecaprenyl diphosphate in the cytosol. UDPDPS2, encoded by k141_50_107.
- Farnesyl diphosphate + 7 Isopentenyl diphosphate → All trans Decaprenyl diphosphate + 7 Diphosphate in the cytosol. Decaprenyl synthase (EC 2.5.1.91), encoded by k141_50_107 or k141_67_209.
- All trans Decaprenyl diphosphate + Isopentenyl diphosphate + H+ → Diphosphate + Undecaprenyl diphosphate in the cytosol. Undecaprenyl-diphosphate synthase, encoded by k141_50_107.
- Geranylgeranyl diphosphate + 7 Isopentenyl diphosphate + H+ → 7 Diphosphate + Undecaprenyl diphosphate in the cytosol. IPDPUDCT, encoded by k141_50_107.
- 2-C-methyl-D-erythritol 2,4-cyclodiphosphate + H+ → 1-hydroxy-2-methyl-2-(E)-butenyl 4-diphosphate + H2O in the cytosol. 2C-methyl-D-erythritol 2,4 cyclodiphosphate dehydratase, encoded by k141_98_1.